One subsystem of AGORA2 Rhodococcus equi NBRC 101255, a genome-scale metabolic model of Rhodococcus equi NBRC 101255, version 2.01: 6 reactions and 8 genes.

1. 2-dehydro-3-deoxy-6-phosphogalactonate aldolase, EC 4.1.2.21
   2-Dehydro-3-deoxy-D-galactonate 6-phosphate <=> Glyceraldehyde 3-phosphate + Pyruvate  (cytosol)
   Genes: g.208134.CDS.48
   MetaNetX MNXR55208

2. UTP-Glucose-1-Phosphate Uridylyltransferase, EC 2.7.7.9
   D-Glucose 1-phosphate + H+ + UTP <=> Diphosphate + UDPglucose  (cytosol)
   Genes: g.208134.CDS.1430
   MetaNetX MNXR69105

3. UDPglucose 4-Epimerase, EC 5.1.3.2
   UDPglucose <=> UDP-D-galactose(2-)  (cytosol)
   Genes: g.208134.CDS.2455 or g.208134.CDS.3368 or g.208134.CDS.4875
   KEGG R00291; MetaNetX MNXR105057

4. Galactose-1-Phosphate Uridylyltransferase, EC 2.7.7.10, 2.7.7.64
   D-galactopyranose 1-phosphate + H+ + UTP <=> Diphosphate + UDP-D-galactose(2-)  (cytosol)
   Genes: g.208134.CDS.4485
   Rhea 14212; KEGG R00502; MetaNetX MNXR100014

5. b-galactosidase, EC 3.2.1.23
   H2O + Lactose => D-Galactose + D-glucose  (cytosol)
   Genes: g.208134.CDS.2273 or g.208134.CDS.2273
   MetaNetX MNXR93705

6. Galactokinase, EC 2.7.1.6
   ATP + D-Galactose => ADP + D-galactopyranose 1-phosphate + H+  (cytosol)
   Genes: g.208134.CDS.4134
   MetaNetX MNXR32659

Genes: g.208134.CDS.48, g.208134.CDS.4134, g.208134.CDS.4485, g.208134.CDS.1430, g.208134.CDS.2273, g.208134.CDS.2455, g.208134.CDS.3368, g.208134.CDS.4875

Subsystem: Galactose metabolism